NAD metabolism in Salmonella enterica subsp enterica serovar Tennessee str CDC07 0191
Subsystem of AGORA2 Salmonella enterica subsp enterica serovar Tennessee str CDC07 0191, a genome-scale metabolic model of Salmonella enterica subsp enterica serovar Tennessee str CDC07 0191, version 2.01. It holds 18 reactions and 18 genes.

- L-aspartate + H2O + O2 -> Hydrogen peroxide + Ammonium + Oxaloacetate in the cytosol. L-aspartate oxidase (EC 1.4.3.16), encoded by Z027_RS0106400.
- L-aspartate + Fumarate -> H+ + Iminoaspartate + Succinate in the cytosol. L-aspartate oxidase (EC 1.4.3.16), no gene assigned.
- Dihydroxyacetone phosphate + Iminoaspartate -> 2 H2O + phosphate + quinolinate(2-) in the cytosol. quinolinate synthase (EC 4.1.99.-), encoded by 573395.3.2318.peg.
- 2 H+ + 5-Phospho-alpha-D-ribose 1-diphosphate + quinolinate(2-) -> CO2 + Nicotinate D-ribonucleotide + Diphosphate in the cytosol. Nicotinate-Nucleotide Diphosphorylase (Carboxylating) (EC 2.4.2.19), encoded by 573395.3.1807.peg.
- ATP + H+ + Nicotinate D-ribonucleotide -> Deamino-NAD+ + Diphosphate in the cytosol. Nicotinate-Nucleotide Adenylyltransferase (EC 2.7.7.1, 2.7.7.18), encoded by 573395.3.2225.peg.
- ATP + Deamino-NAD+ + Ammonium -> AMP + H+ + NAD+ + Diphosphate in the cytosol. NAD synthase (nh3) (EC 6.3.1.5, 6.3.5.1), encoded by 573395.3.1453.peg.
- 5,6-Dimethylbenzimidazole + Nicotinate D-ribonucleotide -> N1-(5-Phospho-alpha-D-ribosyl)-5,6-dimethylbenzimidazole + H+ + Nicotinate in the cytosol. Nicotinate-nucleotide dimethylbenzimidazole phosphoribosyltransferase (EC 2.4.2.21), encoded by Z027_RS0109615.
- H+ + Nicotinate + 5-Phospho-alpha-D-ribose 1-diphosphate -> Nicotinate D-ribonucleotide + Diphosphate in the cytosol. NAPRTase (EC 2.4.2.11), encoded by Z027_RS0115050.
- H2O + Nicotinate D-ribonucleotide -> Nicotinate D-ribonucleoside + phosphate in the cytosol. Nicotinate D-Ribonucleotide Phosphohydrolase (EC 3.1.3.-, 3.1.3.5), encoded by Z027_RS0122605 or Z027_RS0117405.
- H+ + Nicotinate + alpha-D-Ribose 1-phosphate <-> Nicotinate D-ribonucleoside + phosphate in the cytosol. nucleotide phosphatase (EC 2.4.2.1), encoded by Z027_RS0120155.
- L-aspartate + O2 -> Hydrogen peroxide + H+ + Iminoaspartate in the cytosol. L-aspartate oxidase (EC 1.4.3.16), encoded by 573395.3.3380.peg.
- ATP + NAD+ -> ADP + H+ + NADP+ in the cytosol. NAD Kinase (EC 2.7.1.23), encoded by Z027_RS0106195.
- dTTP + NAD+ -> dTDP + H+ + NADP+ in the cytosol. NAD kinase (dTTP) (EC 2.7.1.23), encoded by Z027_RS0106195.
- ATP + H+ + NMN -> NAD+ + Diphosphate in the cytosol. nicotinamide-nucleotide adenylyltransferase (EC 2.7.7.1, 2.7.7.18), encoded by Z027_RS0120105.
- ADP + H+ + NMN -> ATP + N-Ribosylnicotinamide in the cytosol. NMN phosphatase (EC 3.1.3.2), encoded by Z027_RS0120105.
- phosphate + N-Ribosylnicotinamide <-> H+ + Nicotinamide + alpha-D-Ribose 1-phosphate in the cytosol. Purine-Nucleoside Phosphorylase (EC 2.4.2.-, 2.4.2.1), encoded by Z027_RS0120155 or Z027_RS0123575.
- H2O + Nicotinamide -> Nicotinate + Ammonium in the cytosol. nicotinamidase (EC 3.5.1.19), encoded by Z027_RS0113785.
- NAD+ + NADPH <-> NADH + NADP+ in the cytosol. NAD(P) transhydrogenase (B-specific) (EC 1.6.1.1), encoded by Z027_RS0122535 or Z027_RS0112845 or Z027_RS0112840.